One subsystem of Lactobacillus salivarius strain LMG 14477 (Tjmoutinho/Lactobacillus), a genome-scale metabolic model of Ligilactobacillus salivarius: 18 reactions and 5 genes.
The model file names no subsystems; reactions are grouped by the subsystem or pathway that their identifiers have in BiGG, VMH, KEGG or MetaCyc, so a group may be only a fragment of its pathway.

reaction | equation | compartment | EC | gene rule | PMID
Dodecanoyl-[acyl-carrier protein]:malonyl-CoA C-acyltransferase(decarboxylating, oxoacyl- and enoyl-reducing) | NADH + 2 H+ + (2E)-Dodecenoyl-[acp] -> NAD + Dodecanoyl-ACP | cytosol | 1.3.1.9, 2.3.1.86 | 1624__SBML_DOTESBML_DOT__peg_._584 | -
dodecanoyl-[acyl-carrier-protein]:malonyl-[acyl-carrier-protein] C-acyltransferase (decarboxylating) | Dodecanoyl-ACP + Malonyl-acyl-carrierprotein- -> CO2 + 3-oxotetradecanoyl-acp + ACP | cytosol | 2.3.1.179, 2.3.1.180, 2.3.1.41 | (1624__SBML_DOTESBML_DOT__peg_._1439 or 1624__SBML_DOTESBML_DOT__peg_._574) and 1624__SBML_DOTESBML_DOT__peg_._578 | -
[Acyl-carrier-protein] acetyltransferase | CoA + H+ + hexadecanoyl-acp <-> Palmitoyl-CoA + ACP | cytosol | - | 1624__SBML_DOTESBML_DOT__peg_._576 | -
Malonyl-CoA:[acyl-carrier-protein] S-malonyltransferase | H+ + Malonyl-CoA + ACP <-> CoA + Malonyl-acyl-carrierprotein- | cytosol | 2.3.1.39, 2.3.1.85, 2.3.1.86 | 1624__SBML_DOTESBML_DOT__peg_._576 | -
butyryl-[acyl-carrier protein]:malonyl-[acyl-carrier-protein] C-acyltransferase (decarboxylating) | Butyryl-ACP + Malonyl-acyl-carrierprotein- -> CO2 + 3-Oxohexanoyl-[acp] + ACP | cytosol | 2.3.1.179, 2.3.1.180, 2.3.1.41 | (1624__SBML_DOTESBML_DOT__peg_._1439 or 1624__SBML_DOTESBML_DOT__peg_._574) and 1624__SBML_DOTESBML_DOT__peg_._578 | -
acetyl-CoA:[acyl-carrier-protein] S-acetyltransferase | Acetyl-CoA + ACP <-> CoA + Acetyl-ACP | cytosol | 2.3.1.179, 2.3.1.180, 2.3.1.38 | (1624__SBML_DOTESBML_DOT__peg_._1439 or 1624__SBML_DOTESBML_DOT__peg_._574) and 1624__SBML_DOTESBML_DOT__peg_._578 | -
Acyl-[acyl-carrier-protein]:malonyl-[acyl-carrier-protein] C-acyltransferase (decarboxylating) | Malonyl-acyl-carrierprotein- + Acetyl-ACP -> CO2 + Acetoacetyl-ACP + ACP | cytosol | 2.3.1.179, 2.3.1.180, 2.3.1.41 | (1624__SBML_DOTESBML_DOT__peg_._1439 or 1624__SBML_DOTESBML_DOT__peg_._574) and 1624__SBML_DOTESBML_DOT__peg_._578 | -
hexanoyl-[acyl-carrier protein]:malonyl-[acyl-carrier-protein] C-acyltransferase (decarboxylating) | H+ + Hexanoyl-ACP + Malonyl-acyl-carrierprotein- -> CO2 + 3-oxooctanoyl-acp + ACP | cytosol | 2.3.1.179, 2.3.1.180, 2.3.1.41 | (1624__SBML_DOTESBML_DOT__peg_._1439 or 1624__SBML_DOTESBML_DOT__peg_._574) and 1624__SBML_DOTESBML_DOT__peg_._578 | -
Decanoyl-[acyl-carrier protein]:malonyl-[acyl-carrier-protein] C-acyltransferase (decarboxylating) | Decanoyl-ACP + Malonyl-acyl-carrierprotein- -> CO2 + 3-oxododecanoyl-acp + ACP | cytosol | 2.3.1.179, 2.3.1.180, 2.3.1.41 | (1624__SBML_DOTESBML_DOT__peg_._1439 or 1624__SBML_DOTESBML_DOT__peg_._574) and 1624__SBML_DOTESBML_DOT__peg_._578 | -
Tetradecanoyl-[acyl-carrier protein]:malonyl-[acyl-carrier-protein] C-acyltransferase (decarboxylating) | Myristoyl-ACP + Malonyl-acyl-carrierprotein- -> CO2 + 3-oxohexadecanoyl-acp + ACP | cytosol | 2.3.1.179, 2.3.1.180, 2.3.1.41 | (1624__SBML_DOTESBML_DOT__peg_._1439 or 1624__SBML_DOTESBML_DOT__peg_._574) and 1624__SBML_DOTESBML_DOT__peg_._578 | -
Octanoyl-[acyl-carrier protein]:malonyl-[acyl-carrier-protein] C-acyltransferase (decarboxylating) | Octanoyl-ACP + Malonyl-acyl-carrierprotein- -> CO2 + 3-oxodecanoyl-acp + ACP | cytosol | 2.3.1.179, 2.3.1.180, 2.3.1.41 | (1624__SBML_DOTESBML_DOT__peg_._1439 or 1624__SBML_DOTESBML_DOT__peg_._574) and 1624__SBML_DOTESBML_DOT__peg_._578 | -
Decanoyl-[acyl-carrier protein]:malonyl-CoA C-acyltransferase(decarboxylating, oxoacyl- and enoyl-reducing) | NADH + 2 H+ + (2E)-Decenoyl-[acp] -> NAD + Decanoyl-ACP | cytosol | 1.3.1.9, 2.3.1.86 | 1624__SBML_DOTESBML_DOT__peg_._584 | -
Butyryl-[acyl-carrier protein]:malonyl-CoA C-acyltransferase(decarboxylating, oxoacyl- and enoyl-reducing) | NADH + 2 H+ + But-2-enoyl-[acyl-carrier protein] -> NAD + Butyryl-ACP | cytosol | 1.3.1.9, 2.3.1.86 | 1624__SBML_DOTESBML_DOT__peg_._584 | -
rxn07579 | NADH + H+ + (2E)-Octadecenoyl-[acp] <-> NAD + Stearoyl-[acyl-carrier protein] | cytosol | 1.3.1.-, 1.3.1.9 | 1624__SBML_DOTESBML_DOT__peg_._584 | -
Octanoyl-[acyl-carrier protein]:malonyl-CoA C-acyltransferase(decarboxylating, oxoacyl- and enoyl-reducing) | NADH + H+ + (2E)-Octenoyl-[acp] -> NAD + Octanoyl-ACP | cytosol | 1.3.1.9, 2.3.1.86 | 1624__SBML_DOTESBML_DOT__peg_._584 | -
Hexadecanoyl-[acyl-carrier protein]:malonyl-CoA C-acyltransferase(decarboxylating, oxoacyl- and enoyl-reducing) | NADH + H+ + (2E)-Hexadecenoyl-[acp] -> NAD + hexadecanoyl-acp | cytosol | 1.3.1.9, 2.3.1.86 | 1624__SBML_DOTESBML_DOT__peg_._584 | -
Tetradecanoyl-[acyl-carrier protein]:malonyl-CoA C-acyltransferase(decarboxylating, oxoacyl- and enoyl-reducing) | NADH + 2 H+ + (2E)-Tetradecenoyl-[acp] -> NAD + Myristoyl-ACP | cytosol | 1.3.1.9, 2.3.1.86 | 1624__SBML_DOTESBML_DOT__peg_._584 | -
Hexanoyl-[acyl-carrier protein]:malonyl-CoA C-acyltransferase(decarboxylating, oxoacyl- and enoyl-reducing) | NADH + H+ + (2E)-Hexenoyl-[acp] -> NAD + Hexanoyl-ACP | cytosol | 1.3.1.9, 2.3.1.86 | 1624__SBML_DOTESBML_DOT__peg_._584 | -

Subsystem: Fatty acid biosynthesis